Biosynthesis of nucleotide sugars - Streptomyces moderatus
KEGG pathway smod01250
Organism: Streptomyces moderatus (Prokaryotes > Bacteria > Actinomycetota > Streptomyces)
Derived from the reference map by orthology, which does not show that the pathway is active here.
Only part of this genome's gene assignments is listed here.
Class: Pathway map

[UDP-MurNAc biosynthesis, Fru-6P => UDP-MurNAc (module M00995, complete in this genome)]
1) D-Fructose 6-phosphate => D-Glucosamine 6-phosphate. Reaction R00768.
2) D-Glucosamine 6-phosphate => alpha-D-Glucosamine 1-phosphate. alpha-D-Glucosamine 1-phosphate <=> D-Glucosamine 6-phosphate (R02060, EC 5.4.2.10). Catalysed by phosphoglucosamine mutase: glmM (POD33_16770).
3) alpha-D-Glucosamine 1-phosphate => N-Acetyl-alpha-D-glucosamine 1-phosphate. Acetyl-CoA + alpha-D-Glucosamine 1-phosphate <=> CoA + N-Acetyl-alpha-D-glucosamine 1-phosphate (R05332, EC 2.3.1.157). Catalysed by bifunctional UDP-N-acetylglucosamine pyrophosphorylase / glucosamine-1-phosphate N-acetyltransferase: glmU (POD33_14965).
4) N-Acetyl-alpha-D-glucosamine 1-phosphate => UDP-N-acetyl-alpha-D-glucosamine. UTP + N-Acetyl-alpha-D-glucosamine 1-phosphate <=> Diphosphate + UDP-N-acetyl-alpha-D-glucosamine (R00416, EC 2.7.7.23). Catalysed by bifunctional UDP-N-acetylglucosamine pyrophosphorylase / glucosamine-1-phosphate N-acetyltransferase: glmU.
5) UDP-N-acetyl-alpha-D-glucosamine => UDP-N-acetyl-3-(1-carboxyvinyl)-D-glucosamine. Phosphoenolpyruvate + UDP-N-acetyl-alpha-D-glucosamine <=> UDP-N-acetyl-3-(1-carboxyvinyl)-D-glucosamine + Orthophosphate (R00660, EC 2.5.1.7). Catalysed by UDP-N-acetylglucosamine 1-carboxyvinyltransferase: POD33_23405.
6) UDP-N-acetyl-3-(1-carboxyvinyl)-D-glucosamine => UDP-N-acetylmuramate. Reaction R03191 or R03192.

[UDP-Glc biosynthesis, Glc => UDP-Glc (module M00549, complete in this genome)]
1) alpha-D-Glucose => alpha-D-Glucose 6-phosphate. ATP + alpha-D-Glucose <=> ADP + alpha-D-Glucose 6-phosphate (R01786, EC 2.7.1.2). Catalysed by glucokinase: POD33_02340, POD33_30850. Alternatively: Polyphosphate + alpha-D-Glucose <=> Polyphosphate + alpha-D-Glucose 6-phosphate (R02189, EC 2.7.1.63). Catalysed by polyphosphate glucokinase: POD33_18645.
2) alpha-D-Glucose 6-phosphate => D-Glucose 1-phosphate. D-Glucose 1-phosphate <=> alpha-D-Glucose 6-phosphate (R00959, EC 5.4.2.2). Catalysed by phosphoglucomutase: pgm (POD33_34880).
3) D-Glucose 1-phosphate => UDP-glucose. Reaction R00289.

[UDP-Gal biosynthesis, Gal => UDP-Gal (module M00554, complete in this genome)]
1) alpha-D-Galactose => alpha-D-Galactose 1-phosphate. ATP + alpha-D-Galactose <=> ADP + alpha-D-Galactose 1-phosphate (R01092, EC 2.7.1.6). Catalysed by galactokinase: galK (POD33_14890).
2) alpha-D-Galactose 1-phosphate => UDP-alpha-D-galactose. UDP-glucose + alpha-D-Galactose 1-phosphate <=> D-Glucose 1-phosphate + UDP-alpha-D-galactose (R00955, EC 2.7.7.12). Catalysed by UDPglucose--hexose-1-phosphate uridylyltransferase: galT (POD33_14880).

[dTDP-L-Rha biosynthesis, Glc-1P => dTDP-L-Rha (module M00793, complete in this genome)]
1) D-Glucose 1-phosphate => dTDP-glucose. Reaction R02328.
2) dTDP-glucose => dTDP-4-oxo-6-deoxy-D-glucose. Reaction R06513.
3) dTDP-4-oxo-6-deoxy-D-glucose <=> dTDP-4-dehydro-beta-L-rhamnose (R06514, EC 5.1.3.13). Catalysed by dTDP-4-dehydrorhamnose 3,5-epimerase: rfbC (POD33_22880), rfbC (POD33_36865).
4) dTDP-4-dehydro-beta-L-rhamnose => dTDP-L-rhamnose. dTDP-L-rhamnose + NADP+ <=> dTDP-4-dehydro-beta-L-rhamnose + NADPH + H+ (R02777, EC 1.1.1.133). Catalysed by dTDP-4-dehydrorhamnose reductase: rfbD (POD33_36855).

[Further reactions]
  D-Glucose 1-phosphate => CDP-glucose. CTP + D-Glucose 1-phosphate <=> Diphosphate + CDP-glucose (R00956, EC 2.7.7.33). Catalysed by glucose-1-phosphate cytidylyltransferase: POD33_22915.
  D-Fructose 6-phosphate <=> D-Mannose 6-phosphate. D-Mannose 6-phosphate <=> D-Fructose 6-phosphate (R00772, EC 5.3.1.8). Catalysed by mannose-6-phosphate isomerase: manA (POD33_07760).
  1,6-Anhydro-N-acetyl-beta-muramate => N-Acetylmuramic acid 6-phosphate. ATP + 1,6-Anhydro-N-acetyl-beta-muramate + H2O <=> ADP + N-Acetylmuramic acid 6-phosphate (R12755, EC 2.7.1.170). Catalysed by anhydro-N-acetylmuramic acid kinase: POD33_33225.
  UDP-N-acetyl-alpha-D-glucosamine <=> UDP-N-acetyl-D-mannosamine (R00420, EC 5.1.3.14). Catalysed by UDP-N-acetylglucosamine 2-epimerase (non-hydrolysing): wecB (POD33_32785).
  D-Glucose 1-phosphate => ADP-glucose. ATP + D-Glucose 1-phosphate <=> Diphosphate + ADP-glucose (R00948, EC 2.7.7.27). Catalysed by glucose-1-phosphate adenylyltransferase: glgC (POD33_34520).
  dTDP-6-deoxy-beta-L-talose <=> dTDP-L-rhamnose (R10279, EC 5.1.3.25). Catalysed by dTDP-L-rhamnose 4-epimerase: POD33_23870.
  alpha-D-Glucose 6-phosphate <=> D-Fructose 6-phosphate (R13199, EC 5.3.1.9). Catalysed by glucose-6-phosphate isomerase: pgi (POD33_01140), pgi (POD33_32845).

[Modules complete in this genome]
  UDP-Glc biosynthesis, Glc => UDP-Glc (M00549)
  UDP-Gal biosynthesis, Gal => UDP-Gal (M00554)
  dTDP-L-Rha biosynthesis, Glc-1P => dTDP-L-Rha (M00793)
  UDP-GlcNAc biosynthesis, prokaryotes, Fru-6P => UDP-GlcNAc (M00909)
  UDP-MurNAc biosynthesis, Fru-6P => UDP-MurNAc (M00995)
  GDP-Man biosynthesis, Fru-6P => GDP-Man (M01000)
